Cardiolipin Biosynthesis CL(16:1(9Z)/20:2(11Z,14Z)/18:0/18:4(6Z,9Z,12Z,15Z)) (SMP0210628)

Organism: Homo sapiens
Category: Metabolic

Summary
Cardiolipin (CL) is an important component of the inner mitochondrial membrane where it constitutes about 20% of the total lipid composition. It is essential for the optimal function of numerous enzymes that are involved in mitochondrial energy metabolism (Wikipedia). Cardiolipin biosynthesis occurs mainly in the mitochondria, but there also exists an alternative synthesis route for CDP-diacylglycerol that takes place in the endoplasmic reticulum. This second route may supplement this pathway. All membrane-localized enzymes are coloured dark green in the image. First, dihydroxyacetone phosphate (or glycerone phosphate) from glycolysis is used by the cytosolic enzyme glycerol-3-phosphate dehydrogenase [NAD(+)] to synthesize sn-glycerol 3-phosphate. Second, the mitochondrial outer membrane enzyme glycerol-3-phosphate acyltransferase esterifies an acyl-group to the sn-1 position of sn-glycerol 3-phosphate to form 1-acyl-sn-glycerol 3-phosphate (lysophosphatidic acid or LPA). Third, the enzyme 1-acyl-sn-glycerol-3-phosphate acyltransferase converts LPA into phosphatidic acid (PA or 1,2-diacyl-sn-glycerol 3-phosphate) by esterifying an acyl-group to the sn-2 position of the glycerol backbone. PA is then transferred to the inner mitochondrial membrane to continue cardiolipin synthesis. Fourth, magnesium-dependent phosphatidate cytidylyltransferase catalyzes the conversion of PA into CDP-diacylglycerol. Fifth, CDP-diacylglycerol--glycerol-3-phosphate 3-phosphatidyltransferase synthesizes phosphatidylglycerophosphate (PGP). Sixth, phosphatidylglycerophosphatase and protein-tyrosine phosphatase dephosphorylates PGP to form phosphatidylglycerol (PG). Last, cardiolipin synthase catalyzes the synthesis of cardiolipin by transferring a phosphatidyl group from a second CDP-diacylglycerol to PG. It requires a divalent metal cation cofactor.

Proteins
Glycerol-3-phosphate dehydrogenase [NAD(+)], cytoplasmic (GPD1, P21695); 1-Acyl-sn-glycerol-3-phosphate acyltransferase epsilon (AGPAT5, Q9NUQ2); Phosphatidate cytidylyltransferase 2 (CDS2, O95674); CDP-diacylglycerol--glycerol-3-phosphate 3-phosphatidyltransferase, mitochondrial (PGS1, Q32NB8); Phosphatidylglycerophosphatase and protein-tyrosine phosphatase 1 (PTPMT1, Q8WUK0); Cardiolipin synthase (CRLS1, Q9UJA2); Glycerol-3-phosphate acyltransferase

Genes in the diagram
GPAM

Metabolites
Coenzyme A; Cytidine monophosphate; Cytidine triphosphate; Dihydroxyacetone phosphate; Eicosadienoyl-CoA; Glycerol 3-phosphate; Hydrogen Ion; LysoPA(16:1(9Z)/0:0); NAD; NADH; PA(16:1(9Z)/20:2(11Z,14Z)); PG(16:0/16:0); Phosphate; Pyrophosphate; Water

Reactions among these elements
1. Dihydroxyacetone phosphate + NADH => Glycerol 3-phosphate + NAD; catalyst: Glycerol-3-phosphate dehydrogenase [NAD(+)], cytoplasmic (GPD1)
2. LysoPA(16:1(9Z)/0:0) + Eicosadienoyl-CoA => Coenzyme A + PA(16:1(9Z)/20:2(11Z,14Z)); catalyst: 1-Acyl-sn-glycerol-3-phosphate acyltransferase epsilon

References
PMID 16678169, PMID 21173190, PMID 22409430, PMID 18238778, PMID 16460752, PMID 24549054, PMID 7772607, PMID 14702039, PMID 17974005